Metabolic pathways - Acidithiobacillus caldus ATCC 51756 (part 5 of 6)
KEGG pathway acz01100
Organism: Acidithiobacillus caldus ATCC 51756 (Prokaryotes > Bacteria > other Pseudomonadota > Acidithiobacillus)
Projected from a reference pathway through KEGG orthologs, so not all of it need apply to this organism.
Only part of this genome's gene assignments is listed here.

Further reactions:
* Prephenate <=> Phenylpyruvate. Prephenate <=> Phenylpyruvate + H2O + CO2 (R01373, EC 4.2.1.51). Catalysed by chorismate mutase / prephenate dehydratase: Acaty_c1154.
* Phenylpyruvate <=> L-Phenylalanine. L-Phenylalanine + 2-Oxoglutarate <=> Phenylpyruvate + L-Glutamate (R00694, EC 2.6.1.1, 2.6.1.9). Catalysed by aspartate aminotransferase: Acaty_c0938; histidinol-phosphate aminotransferase: Acaty_c0381, Acaty_c1155.
* L-Glutamate <=> 4-Aminobutanoate. L-Glutamate <=> 4-Aminobutanoate + CO2 (R00261, EC 4.1.1.15). Catalysed by glutamate decarboxylase: Acaty_c1425.
* alpha-D-Glucose 6-phosphate <=> D-Glucose 1-phosphate. D-Glucose 1-phosphate <=> alpha-D-Glucose 6-phosphate (R00959, EC 5.4.2.2). Catalysed by phosphoglucomutase: Acaty_c0574.
* L-Arogenate <=> L-Phenylalanine. L-Arogenate <=> L-Phenylalanine + H2O + CO2 (R00691, EC 4.2.1.51). Catalysed by chorismate mutase / prephenate dehydratase: Acaty_c1154.
* UDP-glucose <=> UDP-6-sulfoquinovose. UDP-glucose + Sulfite <=> UDP-6-sulfoquinovose + H2O (R05775, EC 3.13.1.1). Catalysed by UDP-sulfoquinovose synthase: Acaty_c1108.
* N-Acylsphingosine <=> Glucosylceramide. UDP-glucose + N-Acylsphingosine <=> UDP + Glucosylceramide (R01497, EC 2.4.1.80). Catalysed by ceramide glucosyltransferase: Acaty_c2077.
* Tetrathionate <=> Sulfur + Thiosulfate + Sulfate. Tetrathionate + H2O <=> Thiosulfate + Sulfur + Sulfate + H+ (R13400, EC 3.12.1.-). Catalysed by tetrathionate hydrolase: Acaty_c1354.
* Hexadecanoic acid <=> Palmitoyl-CoA. ATP + Hexadecanoic acid + CoA <=> AMP + Palmitoyl-CoA + Diphosphate (R01280, EC 6.2.1.3). Catalysed by long-chain-fatty-acid---CoA ligase: Acaty_c2495.
* Ubiquinone + NADH + H+ => Ubiquinol + NAD+. Ubiquinone + NADH + H+ + 4 H+ <=> Ubiquinol + NAD+ + 4 H+ (R11945, EC 7.1.1.2). Catalysed by NADH-quinone oxidoreductase subunit A: Acaty_c2382, Acaty_c2415; NADH-quinone oxidoreductase subunit B: Acaty_c2383, Acaty_c2416; NADH-quinone oxidoreductase subunit C: Acaty_c2384; NADH-quinone oxidoreductase subunit D: Acaty_c2385; NADH-quinone oxidoreductase subunit E: Acaty_c2386, Acaty_c2418; NADH-quinone oxidoreductase subunit F: Acaty_c2387, Acaty_c2419; NADH-quinone oxidoreductase subunit G: Acaty_c2388, Acaty_c2420; NADH-quinone oxidoreductase subunit H: Acaty_c2389, Acaty_c2421; NADH-quinone oxidoreductase subunit I: Acaty_c2390, Acaty_c2422; NADH-quinone oxidoreductase subunit J: Acaty_c2391, Acaty_c2423; NADH-quinone oxidoreductase subunit K: Acaty_c2392, Acaty_c2424; NADH-quinone oxidoreductase subunit L: Acaty_c2393, Acaty_c2425; NADH-quinone oxidoreductase subunit M: Acaty_c2394, Acaty_c2426; NADH-quinone oxidoreductase subunit N: Acaty_c2395, Acaty_c2427; NADH-quinone oxidoreductase subunit C/D: Acaty_c2417.
* D-Ribose 5-phosphate <=> 5-Phospho-alpha-D-ribose 1-diphosphate. ATP + D-Ribose 5-phosphate <=> AMP + 5-Phospho-alpha-D-ribose 1-diphosphate (R01049, EC 2.7.6.1). Catalysed by ribose-phosphate pyrophosphokinase: Acaty_c0485.
* Thiosulfate <=> Sulfate. Thiosulfate + 5 H2O + 8 Ferricytochrome c <=> 2 Sulfate + 8 Ferrocytochrome c + 10 H+ (R10151). Catalysed by L-cysteine S-thiosulfotransferase: Acaty_c2053, Acaty_c2211; L-cysteine S-thiosulfotransferase: Acaty_c2208; S-sulfosulfanyl-L-cysteine sulfohydrolase: Acaty_c2057, Acaty_c2213; sulfur-oxidizing protein SoxY: Acaty_c2059, Acaty_c2209; sulfur-oxidizing protein SoxZ: Acaty_c2058, Acaty_c2210.
* 2-Oxoadipate <=> Glutaryl-CoA. 2-Oxoadipate + CoA + NAD+ <=> Glutaryl-CoA + CO2 + NADH + H+ (R01933, EC 1.2.1.-). Catalysed by dihydrolipoyl dehydrogenase: Acaty_c0306, Acaty_c0986, Acaty_c2119.
* Presqualene diphosphate <=> 4,4'-Diapophytoene. Presqualene diphosphate <=> 4,4'-Diapophytoene + Diphosphate (R09793, EC 2.5.1.96). Catalysed by 4,4'-diapophytoene synthase: Acaty_c2081.
* Malonyl-[acyl-carrier protein] + Hexadecanoyl-[acp] <=> 3-Oxostearoyl-[acp]. Hexadecanoyl-[acp] + Malonyl-[acyl-carrier protein] <=> 3-Oxostearoyl-[acp] + Acyl-carrier protein + CO2 (R07762, EC 2.3.1.179). Catalysed by 3-oxoacyl-[acyl-carrier-protein] synthase II: Acaty_c1003.
* 3-Oxostearoyl-[acp] <=> (3R)-3-Hydroxyoctadecanoyl-[acyl-carrier protein]. 3-Oxostearoyl-[acp] + NADPH + H+ <=> (3R)-3-Hydroxyoctadecanoyl-[acyl-carrier protein] + NADP+ (R07763, EC 1.1.1.100). Catalysed by 3-oxoacyl-[acyl-carrier protein] reductase: Acaty_c1001.
* (3R)-3-Hydroxyoctadecanoyl-[acyl-carrier protein] <=> (2E)-Octadecenoyl-[acp]. (3R)-3-Hydroxyoctadecanoyl-[acyl-carrier protein] <=> (2E)-Octadecenoyl-[acp] + H2O (R07764, EC 2.3.1.-, 4.2.1.-). Catalysed by 3-hydroxyacyl-[acyl-carrier-protein] dehydratase: Acaty_c0835.
* (2E)-Octadecenoyl-[acp] <=> Octadecanoyl-[acyl-carrier protein]. (2E)-Octadecenoyl-[acp] + NADH + H+ <=> Octadecanoyl-[acyl-carrier protein] + NAD+ (R07765, EC 1.3.1.9). Catalysed by enoyl-[acyl-carrier protein] reductase I: Acaty_c2284.
* Octanoic acid <=> [Lipoyl-carrier protein E2]-N6-octanoyl-L-lysine. ATP + Octanoic acid + Lipoyl-carrier protein E2 <=> [Lipoyl-carrier protein E2]-N6-octanoyl-L-lysine + AMP + Diphosphate (R12429, EC 6.3.1.20). Catalysed by lipoate---protein ligase: Acaty_c2185.
* CoA <=> Acyl-carrier protein. CoA + Apo-[acyl-carrier protein] <=> Adenosine 3',5'-bisphosphate + Acyl-carrier protein (R01625, EC 2.7.8.7). Catalysed by holo-[acyl-carrier protein] synthase: Acaty_c2136.
* 2,5-Dichloro-4-oxohex-2-enedioate <=> 2,5-Dichloro-carboxymethylenebut-2-en-4-olide. 2,5-Dichloro-carboxymethylenebut-2-en-4-olide + H2O <=> 2,5-Dichloro-4-oxohex-2-enedioate (R06835, EC 3.1.1.45). Catalysed by carboxymethylenebutenolidase: Acaty_c0966.
* L-Glutamate <=> L-Glutamine. L-Glutamine + H2O <=> L-Glutamate + Ammonia (R00256, EC 6.3.5.5). Catalysed by carbamoyl-phosphate synthase large subunit: Acaty_c0686; carbamoyl-phosphate synthase small subunit: Acaty_c0687.
* L-Glutamate <=> D-Glutamate (R00260, EC 5.1.1.3). Catalysed by glutamate racemase: Acaty_c0544.
* 2-Oxoglutarate <=> L-Glutamate. 2 L-Glutamate + NADP+ <=> L-Glutamine + 2-Oxoglutarate + NADPH + H+ (R00114, EC 1.4.1.13). Catalysed by glutamate synthase (NADPH) large chain: Acaty_c1531; glutamate synthase (NADPH) small chain: Acaty_c1532.
* L-Glutamate <=> (S)-1-Pyrroline-5-carboxylate. (S)-1-Pyrroline-5-carboxylate + NAD+ + 2 H2O <=> L-Glutamate + NADH + H+ (R00707, EC 1.2.1.88). Catalysed by RHH-type transcriptional regulator, proline utilization regulon repressor / proline dehydrogenase / delta 1-pyrroline-5-carboxylate dehydrogenase: Acaty_c0931.
* (4R)-4-Hydroxy-2-oxoglutarate <=> L-erythro-4-Hydroxyglutamate. L-erythro-4-Hydroxyglutamate + 2-Oxoglutarate <=> (4R)-4-Hydroxy-2-oxoglutarate + L-Glutamate (R05052, EC 2.6.1.1). Catalysed by aspartate aminotransferase: Acaty_c0938.
* L-erythro-4-Hydroxyglutamate <=> L-1-Pyrroline-3-hydroxy-5-carboxylate. L-1-Pyrroline-3-hydroxy-5-carboxylate + NAD+ + 2 H2O <=> L-erythro-4-Hydroxyglutamate + NADH + H+ (R04444, EC 1.2.1.88). Catalysed by RHH-type transcriptional regulator, proline utilization regulon repressor / proline dehydrogenase / delta 1-pyrroline-5-carboxylate dehydrogenase: Acaty_c0931.
* L-erythro-4-Hydroxyglutamate <=> L-1-Pyrroline-3-hydroxy-5-carboxylate. L-1-Pyrroline-3-hydroxy-5-carboxylate + NADP+ + 2 H2O <=> L-erythro-4-Hydroxyglutamate + NADPH + H+ (R04445, EC 1.2.1.88). Catalysed by RHH-type transcriptional regulator, proline utilization regulon repressor / proline dehydrogenase / delta 1-pyrroline-5-carboxylate dehydrogenase: Acaty_c0931.
* L-erythro-4-Hydroxyglutamate <=> L-4-Hydroxyglutamate semialdehyde. L-erythro-4-Hydroxyglutamate + NADH + H+ <=> L-4-Hydroxyglutamate semialdehyde + NAD+ + H2O (R05051, EC 1.2.1.88). Catalysed by RHH-type transcriptional regulator, proline utilization regulon repressor / proline dehydrogenase / delta 1-pyrroline-5-carboxylate dehydrogenase: Acaty_c0931.
* Glyoxylate <=> Glycolate. Glycolate + Acceptor <=> Glyoxylate + Reduced acceptor (R00476, EC 1.1.99.14). Catalysed by glycolate dehydrogenase FAD-linked subunit: Acaty_c2253; glycolate dehydrogenase FAD-binding subunit: Acaty_c2252; glycolate dehydrogenase iron-sulfur subunit: Acaty_c2251.
* Acetate <=> Acetyl adenylate. ATP + Acetate <=> Diphosphate + Acetyl adenylate (R00316, EC 6.2.1.1). Catalysed by acetyl-CoA synthetase: Acaty_c1296.
* Acetyl adenylate <=> Acetyl-CoA. Acetyl adenylate + CoA <=> AMP + Acetyl-CoA (R00236, EC 6.2.1.1). Catalysed by acetyl-CoA synthetase: Acaty_c1296.
* alpha-D-Ribose 1,2-cyclic phosphate 5-phosphate <=> D-Ribose 1,5-bisphosphate. alpha-D-Ribose 1,2-cyclic phosphate 5-phosphate + H2O <=> D-Ribose 1,5-bisphosphate (R10205, EC 3.1.4.55). Catalysed by phosphoribosyl 1,2-cyclic phosphate phosphodiesterase: Acaty_c1939.
* Pyruvate <=> Acetyl-CoA. Pyruvate + CoA + NAD+ <=> Acetyl-CoA + CO2 + NADH + H+ (R00209, EC 1.2.1.104). Catalysed by pyruvate dehydrogenase E1 component subunit alpha: Acaty_c0308, Acaty_c1091; pyruvate dehydrogenase E1 component subunit beta: Acaty_c0307, Acaty_c1090; dihydrolipoyl dehydrogenase: Acaty_c0306, Acaty_c0986, Acaty_c2119; pyruvate dehydrogenase E2 component (dihydrolipoyllysine-residue acetyltransferase): Acaty_c1089.
* Pyruvate <=> L-Cysteine. L-Cysteine + H2O <=> Hydrogen sulfide + Pyruvate + Ammonia (R00782, EC 4.4.1.13). Catalysed by cysteine-S-conjugate beta-lyase: Acaty_c2479.
* L-Cystine <=> Thiocysteine. L-Cystine + H2O <=> Pyruvate + Ammonia + Thiocysteine (R02408, EC 4.4.1.13). Catalysed by cysteine-S-conjugate beta-lyase: Acaty_c2479.
* L-Cysteate <=> 3-Sulfopyruvate. L-Cysteate + 2-Oxoglutarate <=> 3-Sulfopyruvate + L-Glutamate (R02433, EC 2.6.1.1). Catalysed by aspartate aminotransferase: Acaty_c0938.
* D-Alanine <=> D-Alanyl-D-alanine. ATP + 2 D-Alanine <=> ADP + Orthophosphate + D-Alanyl-D-alanine (R01150, EC 6.3.2.4). Catalysed by D-alanine-D-alanine ligase: Acaty_c2510.
* 3-Sulfinylpyruvate <=> 3-Sulfino-L-alanine. 3-Sulfino-L-alanine + 2-Oxoglutarate <=> 3-Sulfinylpyruvate + L-Glutamate (R02619, EC 2.6.1.1). Catalysed by aspartate aminotransferase: Acaty_c0938.
* L-Cysteine + [Enzyme]-cysteine <=> [Enzyme]-S-sulfanylcysteine. [Enzyme]-cysteine + L-Cysteine <=> [Enzyme]-S-sulfanylcysteine + L-Alanine (R07460, EC 2.8.1.7). Catalysed by cysteine desulfurase: Acaty_c0810.
* 3-Sulfino-L-alanine <=> Hypotaurine. 3-Sulfino-L-alanine <=> Hypotaurine + CO2 (R02466, EC 4.1.1.15). Catalysed by glutamate decarboxylase: Acaty_c1425.
* Taurine <=> L-Cysteate. L-Cysteate <=> Taurine + CO2 (R01682, EC 4.1.1.15). Catalysed by glutamate decarboxylase: Acaty_c1425.
* Mercaptopyruvate <=> L-Cysteine. L-Cysteine + 2-Oxoglutarate <=> Mercaptopyruvate + Glutamate (R00896, EC 2.6.1.1). Catalysed by aspartate aminotransferase: Acaty_c0938.
* Methylglyoxal <=> Hydroxyacetone. Methylglyoxal + NADPH + H+ <=> Hydroxyacetone + NADP+ (R02528, EC 1.1.1.-). Catalysed by NADP-dependent alcohol dehydrogenase: Acaty_c0723.
* Phosphoenolpyruvate <=> Pyruvate. Nucleoside triphosphate + Pyruvate <=> NDP + Phosphoenolpyruvate (R02320, EC 2.7.1.40). Catalysed by pyruvate kinase: Acaty_c0069, Acaty_c1298, Acaty_c2410.
* Oxaloacetate <=> L-Aspartate. L-Aspartate + H2O + Oxygen <=> Oxaloacetate + Ammonia + Hydrogen peroxide (R00357, EC 1.4.3.16). Catalysed by L-aspartate oxidase: Acaty_c2147.
* 2-Oxoglutarate <=> Succinyl-CoA. 2-Oxoglutarate + CoA + NAD+ <=> Succinyl-CoA + CO2 + NADH + H+ (R08549, EC 1.2.1.105). Catalysed by dihydrolipoyl dehydrogenase: Acaty_c0306, Acaty_c0986, Acaty_c2119.
* 5'-Methylthioadenosine <=> 5'-S-Methyl-5'-thioinosine. 5'-Methylthioadenosine + H2O <=> 5'-S-Methyl-5'-thioinosine + Ammonia (R09660, EC 3.5.4.31). Catalysed by 5-methylthioadenosine/S-adenosylhomocysteine deaminase: Acaty_c1102.
* 5'-S-Methyl-5'-thioinosine <=> S-Methyl-5-thio-D-ribose 1-phosphate. 5'-S-Methyl-5'-thioinosine + Orthophosphate <=> Hypoxanthine + S-Methyl-5-thio-D-ribose 1-phosphate (R09668, EC 2.4.2.44). Catalysed by 5'-methylthioinosine phosphorylase: Acaty_c2333.
* 2-Phenylacetamide <=> Phenylacetic acid. 2-Phenylacetamide + H2O <=> Phenylacetic acid + Ammonia (R02540, EC 3.5.1.4). Catalysed by amidase: Acaty_m0023.
* 3-Fumarylpyruvate <=> Fumarate + Pyruvate. 3-Fumarylpyruvate + H2O <=> Fumarate + Pyruvate (R01085, EC 3.7.1.5). Catalysed by acylpyruvate hydrolase: Acaty_c1398.
* Itaconate <=> Itaconyl-CoA. ATP + Itaconate + CoA <=> ADP + Orthophosphate + Itaconyl-CoA (R02404, EC 6.2.1.5). Catalysed by succinyl-CoA synthetase alpha subunit: Acaty_c2276; succinyl-CoA synthetase beta subunit: Acaty_c2278.
* D-Fructose 1,6-bisphosphate <=> 6-Deoxy-5-ketofructose 1-phosphate. Methylglyoxal + D-Fructose 1,6-bisphosphate <=> D-Glyceraldehyde 3-phosphate + 6-Deoxy-5-ketofructose 1-phosphate (R10049, EC 2.2.1.11). Catalysed by fructose-bisphosphate aldolase / 6-deoxy-5-ketofructose 1-phosphate synthase: Acaty_c1299.
* GTP <=> Guanosine 3'-diphosphate 5'-triphosphate. ATP + GTP <=> AMP + Guanosine 3'-diphosphate 5'-triphosphate (R00429, EC 2.7.6.5). Catalysed by GTP diphosphokinase / guanosine-3',5'-bis(diphosphate) 3'-diphosphatase: Acaty_c1952.
* Guanosine 3'-diphosphate 5'-triphosphate <=> Guanosine 3',5'-bis(diphosphate). Guanosine 3'-diphosphate 5'-triphosphate + H2O <=> Guanosine 3',5'-bis(diphosphate) + Orthophosphate (R03409, EC 3.6.1.11, 3.6.1.40). Catalysed by exopolyphosphatase / guanosine-5'-triphosphate,3'-diphosphate pyrophosphatase: Acaty_c0822.
* Guanosine 3',5'-bis(diphosphate) <=> GDP. Guanosine 3',5'-bis(diphosphate) + H2O <=> GDP + Diphosphate (R00336, EC 3.1.7.2). Catalysed by GTP diphosphokinase / guanosine-3',5'-bis(diphosphate) 3'-diphosphatase: Acaty_c1952.
* GDP <=> GTP. GTP + Pyruvate <=> GDP + Phosphoenolpyruvate (R00430, EC 2.7.1.40). Catalysed by pyruvate kinase: Acaty_c0069, Acaty_c1298, Acaty_c2410.
* Guanine <=> GMP. GMP + Diphosphate <=> Guanine + 5-Phospho-alpha-D-ribose 1-diphosphate (R01229, EC 2.4.2.8). Catalysed by hypoxanthine phosphoribosyltransferase: Acaty_c2334.
* Xanthine <=> Xanthosine 5'-phosphate. Xanthosine 5'-phosphate + Diphosphate <=> Xanthine + 5-Phospho-alpha-D-ribose 1-diphosphate (R02142, EC 2.4.2.8). Catalysed by hypoxanthine phosphoribosyltransferase: Acaty_c2334.
* Xanthosine 5'-phosphate <=> Xanthosine. Xanthosine 5'-phosphate + H2O <=> Xanthosine + Orthophosphate (R02719, EC 3.1.3.5). Catalysed by 5'/3'-nucleotidase: Acaty_c0332.
* dGTP <=> dGMP. dGTP + H2O <=> dGMP + Diphosphate (R01855, EC 3.6.1.-). Catalysed by XTP/dITP diphosphohydrolase: Acaty_c2109.
* dGTP <=> Deoxyguanosine. dGTP + H2O <=> Deoxyguanosine + Triphosphate (R01856, EC 3.1.5.1). Catalysed by dGTPase: Acaty_c1530.
* Deoxyguanosine <=> dGMP. dGMP + H2O <=> Deoxyguanosine + Orthophosphate (R01968, EC 3.1.3.5). Catalysed by 5'/3'-nucleotidase: Acaty_c0332.
* Tetrahydrofolate <=> 10-Formyltetrahydrofolate. 10-Formyltetrahydrofolate + H2O <=> Formate + Tetrahydrofolate (R00944, EC 3.5.1.10). Catalysed by formyltetrahydrofolate deformylase: Acaty_m0182.
* Folinic acid <=> 5,10-Methenyltetrahydrofolate. ATP + Folinic acid + H+ <=> ADP + Orthophosphate + 5,10-Methenyltetrahydrofolate (R02301, EC 6.3.3.2). Catalysed by 5-formyltetrahydrofolate cyclo-ligase: Acaty_c0730.
* Tetrahydrofolate <=> 10-Formyltetrahydrofolate. L-Methionyl-tRNA + 10-Formyltetrahydrofolate <=> Tetrahydrofolate + N-Formylmethionyl-tRNA (R03940, EC 2.1.2.9). Catalysed by methionyl-tRNA formyltransferase: Acaty_c0015.
* Tetrahydrofolate <=> 5,10-Methenyltetrahydrofolate. 5'-Phosphoribosylglycinamide + 5,10-Methenyltetrahydrofolate + H2O <=> 5'-Phosphoribosyl-N-formylglycinamide + Tetrahydrofolate (R04326, EC 2.1.2.2). Catalysed by phosphoribosylglycinamide formyltransferase 1: Acaty_c0990.
* P1,P4-Bis(5'-adenosyl)tetraphosphate <=> ADP. P1,P4-Bis(5'-adenosyl)tetraphosphate + H2O <=> 2 ADP (R00125, EC 3.6.1.41). Catalysed by bis(5'-nucleosyl)-tetraphosphatase (symmetrical): Acaty_c0765.
* AMP <=> Adenosine. ATP + Adenosine <=> ADP + AMP (R00185, EC 2.7.1.20). Catalysed by adenosine kinase: Acaty_c0357.
* Adenosine <=> Adenine. Adenosine + Orthophosphate <=> Adenine + alpha-D-Ribose 1-phosphate (R01561, EC 2.4.2.1). Catalysed by purine-nucleoside/S-methyl-5'-thioadenosine phosphorylase / adenosine deaminase: Acaty_c2271.
* AMP <=> Adenine. AMP + Diphosphate <=> Adenine + 5-Phospho-alpha-D-ribose 1-diphosphate (R00190, EC 2.4.2.7). Catalysed by adenine phosphoribosyltransferase: Acaty_c2049.
* dATP <=> dADP. dATP + Pyruvate <=> dADP + Phosphoenolpyruvate (R01138, EC 2.7.1.40). Catalysed by pyruvate kinase: Acaty_c0069, Acaty_c1298, Acaty_c2410.
* dADP <=> dAMP. ATP + dAMP <=> ADP + dADP (R01547, EC 2.7.4.3). Catalysed by adenylate kinase: Acaty_c0639.
* dAMP <=> Deoxyadenosine. dAMP + H2O <=> Deoxyadenosine + Orthophosphate (R02088, EC 3.1.3.5). Catalysed by 5'/3'-nucleotidase: Acaty_c0332.
* Sulfur <=> Hydrogen sulfide. 4 Sulfur + 4 H2O + Oxygen <=> 2 Hydrogen sulfide + 2 Sulfite (R07365, EC 1.13.11.55). Catalysed by sulfur oxygenase/reductase: Acaty_c1207.
* S-Sulfanylglutathione <=> Sulfite. S-Sulfanylglutathione + Oxygen + H2O <=> Glutathione + Sulfite (R08678, EC 1.13.11.18). Catalysed by sulfur dioxygenase: Acaty_c2122, Acaty_c2445.
* Sulfite <=> Sulfate. Sulfite + Quinone + H2O <=> Sulfate + Hydroquinone (R11487, EC 1.8.5.6). Catalysed by sulfite dehydrogenase (quinone) subunit SoeA: Acaty_c1364, Acaty_c2202; sulfite dehydrogenase (quinone) subunit SoeB: Acaty_c1365, Acaty_c2201; sulfite dehydrogenase (quinone) subunit SoeC: Acaty_c1366, Acaty_c2200.
* 1-(5'-Phosphoribosyl)-5-amino-4-imidazolecarboxamide <=> 5-Amino-4-imidazolecarboxyamide. 1-(5'-Phosphoribosyl)-5-amino-4-imidazolecarboxamide + Diphosphate <=> 5-Amino-4-imidazolecarboxyamide + 5-Phospho-alpha-D-ribose 1-diphosphate (R04378, EC 2.4.2.7). Catalysed by adenine phosphoribosyltransferase: Acaty_c2049.
* IMP <=> Hypoxanthine. IMP + Diphosphate <=> Hypoxanthine + 5-Phospho-alpha-D-ribose 1-diphosphate (R01132, EC 2.4.2.8). Catalysed by hypoxanthine phosphoribosyltransferase: Acaty_c2334.
* Dimethylallyl diphosphate <=> tRNA containing 6-isopentenyladenosine. Dimethylallyl diphosphate + tRNA adenine <=> Diphosphate + tRNA containing 6-isopentenyladenosine (R01122, EC 2.5.1.75). Catalysed by tRNA dimethylallyltransferase: Acaty_c1074.
* D-Fructose <=> D-Fructose 6-phosphate. ATP + D-Fructose <=> ADP + D-Fructose 6-phosphate (R00760, EC 2.7.1.4). Catalysed by fructokinase: Acaty_c1479.
* D-Fructose 1-phosphate <=> Glycerone phosphate. D-Fructose 1-phosphate <=> Glycerone phosphate + D-Glyceraldehyde (R02568, EC 4.1.2.13). Catalysed by fructose-bisphosphate aldolase, class II: Acaty_c0071; fructose-bisphosphate aldolase / 6-deoxy-5-ketofructose 1-phosphate synthase: Acaty_c1299.
* D-Fructose 1-phosphate <=> 6-Deoxy-5-ketofructose 1-phosphate. Methylglyoxal + D-Fructose 1-phosphate <=> D-Glyceraldehyde + 6-Deoxy-5-ketofructose 1-phosphate (R10050, EC 2.2.1.11). Catalysed by fructose-bisphosphate aldolase / 6-deoxy-5-ketofructose 1-phosphate synthase: Acaty_c1299.
* D-Mannose <=> D-Mannose 6-phosphate. Protein N(pi)-phospho-L-histidine + D-Mannose <=> Protein histidine + D-Mannose 6-phosphate (R02630, EC 2.7.1.191). Catalysed by mannose PTS system EIIA component: Acaty_c0404.
* beta-D-Glucose <=> beta-D-Glucose 6-phosphate. ATP + beta-D-Glucose <=> ADP + beta-D-Glucose 6-phosphate (R01600, EC 2.7.1.2). Catalysed by glucokinase: Acaty_c0543.
* alpha-D-Glucose <=> Dextrin. Dextrin + H2O <=> D-Glucose + Dextrin (R01791, EC 3.2.1.3). Catalysed by glucoamylase: Acaty_c1210.
* CTP <=> CMP. CTP + H2O <=> CMP + Diphosphate (R00515, EC 3.6.1.-). Catalysed by nucleoside triphosphate pyrophosphatase: Acaty_c2670.
* CMP <=> Cytidine. CMP + H2O <=> Cytidine + Orthophosphate (R00511, EC 3.1.3.5). Catalysed by 5'/3'-nucleotidase: Acaty_c0332.
* CDP <=> CMP. ATP + CMP <=> ADP + CDP (R00512, EC 2.7.4.25). Catalysed by CMP/dCMP kinase: Acaty_c1159.
* dCTP <=> dUTP. dCTP + H2O <=> dUTP + Ammonia (R02325, EC 3.5.4.13). Catalysed by dCTP deaminase: Acaty_c2343.
* dUDP <=> dUMP. ATP + dUMP <=> ADP + dUDP (R02098, EC 2.7.4.9). Catalysed by dTMP kinase: Acaty_c1006.
* L-Serine <=> 5,10-Methylenetetrahydromethanopterin. L-Serine + 5,6,7,8-Tetrahydromethanopterin <=> 5,10-Methylenetetrahydromethanopterin + Glycine + H2O (R09099, EC 2.1.2.1). Catalysed by glycine hydroxymethyltransferase: Acaty_c0589.
* N-Acetyl-D-glucosamine <=> N-Acetyl-alpha-D-glucosamine 1-phosphate. N-Acetyl-D-glucosamine + ATP <=> N-Acetyl-alpha-D-glucosamine 1-phosphate + ADP (R08968, EC 2.7.1.162, 2.7.1.-). Catalysed by N-acetylmuramate 1-kinase: Acaty_c0390.
* Chitobiose <=> N-Acetyl-D-glucosamine. Chitobiose + H2O <=> 2 N-Acetyl-D-glucosamine (R00022, EC 3.2.1.52). Catalysed by beta-N-acetylhexosaminidase: Acaty_c0269.
* Uroporphyrinogen I <=> Coproporphyrinogen I. Uroporphyrinogen I <=> Coproporphyrinogen I + 4 CO2 (R04972, EC 4.1.1.37). Catalysed by uroporphyrinogen decarboxylase: Acaty_c1533.
* Heme <=> Heme O. Heme + H2O + trans,trans-Farnesyl diphosphate <=> Heme O + Diphosphate (R07411, EC 2.5.1.141). Catalysed by heme o synthase: Acaty_1p0020, Acaty_c0682.
* Hydroxyproline <=> L-1-Pyrroline-3-hydroxy-5-carboxylate. Hydroxyproline + NAD+ <=> L-1-Pyrroline-3-hydroxy-5-carboxylate + NADH + H+ (R03291, EC 1.5.1.2). Catalysed by pyrroline-5-carboxylate reductase: Acaty_c2453.
* Hydroxyproline <=> L-1-Pyrroline-3-hydroxy-5-carboxylate. Hydroxyproline + NADP+ <=> L-1-Pyrroline-3-hydroxy-5-carboxylate + NADPH + H+ (R03293, EC 1.5.1.2). Catalysed by pyrroline-5-carboxylate reductase: Acaty_c2453.
* alpha-D-Ribose 1-phosphate <=> D-Ribose 5-phosphate (R01057, EC 5.4.2.2). Catalysed by phosphoglucomutase: Acaty_c0574.
* UMP <=> UTP. UTP + H2O <=> UMP + Diphosphate (R00662, EC 3.6.1.-). Catalysed by nucleoside triphosphate pyrophosphatase: Acaty_c2670.
* UMP <=> Uridine. UMP + H2O <=> Uridine + Orthophosphate (R00963, EC 3.1.3.5). Catalysed by 5'/3'-nucleotidase: Acaty_c0332.
* UMP <=> Uracil. UMP + Diphosphate <=> Uracil + 5-Phospho-alpha-D-ribose 1-diphosphate (R00966, EC 2.4.2.9). Catalysed by pyrimidine operon attenuation protein / uracil phosphoribosyltransferase: Acaty_c0295.
* Thiamin diphosphate <=> Thiamin triphosphate. Thiamin diphosphate + ADP <=> Thiamin triphosphate + AMP (R11319, EC 2.7.4.3). Catalysed by adenylate kinase: Acaty_c0639.
* Inositol 1-phosphate <=> myo-Inositol. Inositol 1-phosphate + H2O <=> myo-Inositol + Orthophosphate (R01185, EC 3.1.3.25). Catalysed by myo-inositol-1(or 4)-monophosphatase: Acaty_c0064, Acaty_c0806.
* Menaquinone <=> Menaquinol. Menaquinone + H+ + NADH <=> Menaquinol + NAD+ (R02964, EC 1.6.5.2). Catalysed by NAD(P)H dehydrogenase (quinone): Acaty_c1016.
* 2-Polyprenyl-6-methoxyphenol <=> 2-Polyprenyl-6-methoxy-1,4-benzoquinone. 2-Polyprenyl-6-methoxyphenol + Oxygen <=> 2-Polyprenyl-6-methoxy-1,4-benzoquinone + H2O (R08773, EC 1.14.13.-). Catalysed by 2-octaprenyl-6-methoxyphenol hydroxylase: Acaty_c1508.
* 2-Polyprenyl-6-methoxy-1,4-benzoquinone <=> 2-Polyprenyl-3-methyl-6-methoxy-1,4-benzoquinone. 2-Polyprenyl-6-methoxy-1,4-benzoquinone + S-Adenosyl-L-methionine <=> 2-Polyprenyl-3-methyl-6-methoxy-1,4-benzoquinone + S-Adenosyl-L-homocysteine (R08774). Catalysed by demethylmenaquinone methyltransferase / 2-methoxy-6-polyprenyl-1,4-benzoquinol methylase: Acaty_c2525.
* 2-Polyprenyl-3-methyl-6-methoxy-1,4-benzoquinone <=> 2-Polyprenyl-3-methyl-5-hydroxy-6-methoxy-1,4-benzoquinone. 2-Polyprenyl-3-methyl-6-methoxy-1,4-benzoquinone + Reduced acceptor + Oxygen <=> 2-Polyprenyl-3-methyl-5-hydroxy-6-methoxy-1,4-benzoquinone + Acceptor + H2O (R08775, EC 1.14.13.-). Catalysed by 3-demethoxyubiquinol 3-hydroxylase: Acaty_c0080.
* Links Ubiquinol and Ubiquinone. 2 Ubiquinol + Oxygen + 4 H+ <=> 2 Ubiquinone + 2 H2O + 4 H+ (R11325, EC 7.1.1.7). Catalysed by cytochrome bd ubiquinol oxidase subunit I: Acaty_c0473, Acaty_c0747, Acaty_c1342, Acaty_c1361, Acaty_c2016, Acaty_c2123; cytochrome bd ubiquinol oxidase subunit II: Acaty_c0472, Acaty_c0746, Acaty_c1341, Acaty_c1362, Acaty_c2015, Acaty_c2124.
* Links Ubiquinol and Ubiquinone. 2 Ubiquinol + Oxygen + 8 H+ <=> 2 Ubiquinone + 2 H2O + 8 H+ (R11335, EC 7.1.1.3). Catalysed by cytochrome o ubiquinol oxidase subunit II: Acaty_1p0025, Acaty_c0677, Acaty_c2064; cytochrome o ubiquinol oxidase subunit I: Acaty_1p0024, Acaty_c0678, Acaty_c2063.
* meso-2,6-Diaminoheptanedioate <=> UDP-N-acetylmuramoyl-L-alanyl-gamma-D-glutamyl-meso-2,6-diaminopimelate. ATP + UDP-N-acetylmuramoyl-L-alanyl-D-glutamate + meso-2,6-Diaminoheptanedioate <=> ADP + Orthophosphate + UDP-N-acetylmuramoyl-L-alanyl-gamma-D-glutamyl-meso-2,6-diaminopimelate (R02788, EC 6.3.2.13). Catalysed by UDP-N-acetylmuramoyl-L-alanyl-D-glutamate--2,6-diaminopimelate ligase: Acaty_c2502.
* UDP-N-acetylmuramoyl-L-alanyl-gamma-D-glutamyl-meso-2,6-diaminopimelate <=> UDP-N-acetylmuramoyl-L-alanyl-D-glutamyl-6-carboxy-L-lysyl-D-alanyl-D-alanine. ATP + UDP-N-acetylmuramoyl-L-alanyl-gamma-D-glutamyl-meso-2,6-diaminopimelate + D-Alanyl-D-alanine <=> ADP + Orthophosphate + UDP-N-acetylmuramoyl-L-alanyl-D-glutamyl-6-carboxy-L-lysyl-D-alanyl-D-alanine (R04617, EC 6.3.2.10). Catalysed by UDP-N-acetylmuramoyl-tripeptide--D-alanyl-D-alanine ligase: Acaty_c2503.
* UDP-N-acetylmuramoyl-L-alanyl-D-glutamyl-6-carboxy-L-lysyl-D-alanyl-D-alanine <=> Undecaprenyl-diphospho-N-acetylmuramoyl-L-alanyl-D-glutamyl-meso-2,6-diaminopimeloyl-D-alanyl-D-alanine. UDP-N-acetylmuramoyl-L-alanyl-D-glutamyl-6-carboxy-L-lysyl-D-alanyl-D-alanine + di-trans,poly-cis-Undecaprenyl phosphate <=> UMP + Undecaprenyl-diphospho-N-acetylmuramoyl-L-alanyl-D-glutamyl-meso-2,6-diaminopimeloyl-D-alanyl-D-alanine (R05630, EC 2.7.8.13). Catalysed by phospho-N-acetylmuramoyl-pentapeptide-transferase: Acaty_c2504.
* Undecaprenyl-diphospho-N-acetylmuramoyl-L-alanyl-D-glutamyl-meso-2,6-diaminopimeloyl-D-alanyl-D-alanine <=> Undecaprenyl-diphospho-N-acetylmuramoyl-(N-acetylglucosamine)-L-alanyl-D-glutamyl-meso-2,6-diaminopimeloyl-D-alanyl-D-alanine. Undecaprenyl-diphospho-N-acetylmuramoyl-L-alanyl-D-glutamyl-meso-2,6-diaminopimeloyl-D-alanyl-D-alanine + UDP-N-acetyl-alpha-D-glucosamine <=> Undecaprenyl-diphospho-N-acetylmuramoyl-(N-acetylglucosamine)-L-alanyl-D-glutamyl-meso-2,6-diaminopimeloyl-D-alanyl-D-alanine + UDP (R05032, EC 2.4.1.227). Catalysed by UDP-N-acetylglucosamine--N-acetylmuramyl-(pentapeptide) pyrophosphoryl-undecaprenol N-acetylglucosamine transferase: Acaty_c2507.
* UDP-glucose <=> Sucrose. UDP-glucose + D-Fructose <=> UDP + Sucrose (R00806, EC 2.4.1.13). Catalysed by sucrose synthase: Acaty_c1477.
* UDP-glucose <=> Cellulose. UDP-glucose + Cellulose <=> UDP + Cellulose (R02889, EC 2.4.1.12). Catalysed by cellulose synthase (UDP-forming): Acaty_c0519, Acaty_m0060.
* O-Succinyl-L-homoserine <=> L-Homocysteine. O-Succinyl-L-homoserine + Hydrogen sulfide <=> L-Homocysteine + Succinate (R01288, EC 2.5.1.-). Catalysed by O-succinylhomoserine sulfhydrylase: Acaty_c1993.
* (Indol-3-yl)acetamide <=> Indole-3-acetate. (Indol-3-yl)acetamide + H2O <=> Indole-3-acetate + Ammonia (R03096, EC 3.5.1.4). Catalysed by amidase: Acaty_m0023.
* Nicotinate D-ribonucleotide <=> Nicotinate D-ribonucleoside. Nicotinate D-ribonucleotide + H2O <=> Nicotinate D-ribonucleoside + Orthophosphate (R03346, EC 3.1.3.5). Catalysed by 5'/3'-nucleotidase: Acaty_c0332.
* NAD+ <=> NADP+. ATP + NAD+ <=> ADP + NADP+ (R00104, EC 2.7.1.23). Catalysed by NAD+ kinase: Acaty_c0426.
